Transport, periplasmatic in Klebsiella pneumoniae subsp pneumoniae Ecl8 (part 3 of 3)
Subsystem of AGORA2 Klebsiella pneumoniae subsp pneumoniae Ecl8, a genome-scale metabolic model of Klebsiella pneumoniae subsp pneumoniae Ecl8, version 2.01. It holds 497 reactions.
Reactions are grouped by the subsystem they have in other AGORA2 strains.

reaction | equation | compartment | EC | gene rule | PMID
methanol diffusion extracellular to periplasm | methanol [extracellular] <-> methanol [periplasm] | several | - | - | -
Methanol Diffusion, periplasmatic | methanol [periplasm] <-> methanol [cytoplasm] | several | - | - | -
L-methionyl-L-alanine diffusion extracellular to periplasm | L-methionyl-L-alanine [extracellular] <-> L-methionyl-L-alanine [periplasm] | several | - | - | -
L-methionyl-L-alanine transport via ABC system, periplasmatic | ATP [cytoplasm] + H2O [cytoplasm] + L-methionyl-L-alanine [periplasm] -> ADP [cytoplasm] + H+ [cytoplasm] + L-methionyl-L-alanine [cytoplasm] + phosphate [cytoplasm] | several | - | - | -
L-methionine-R-sulfoxide diffusion extracellular to periplasm | L-methionine-R-sulfoxide [extracellular] <-> L-methionine-R-sulfoxide [periplasm] | several | - | - | -
L-methionine R-oxide transport via ABC system, periplasmatic | ATP [cytoplasm] + H2O [cytoplasm] + L-methionine-R-sulfoxide [periplasm] -> ADP [cytoplasm] + H+ [cytoplasm] + L-methionine-R-sulfoxide [cytoplasm] + phosphate [cytoplasm] | several | - | - | -
L-Methionine Sulfoxide diffusion extracellular to periplasm | L-Methionine Sulfoxide [extracellular] <-> L-Methionine Sulfoxide [periplasm] | several | - | - | -
L-methionine S-oxide transport via ABC system, periplasmatic | ATP [cytoplasm] + H2O [cytoplasm] + L-Methionine Sulfoxide [periplasm] -> ADP [cytoplasm] + H+ [cytoplasm] + L-Methionine Sulfoxide [cytoplasm] + phosphate [cytoplasm] | several | - | - | -
D-Methionine diffusion extracellular to periplasm | D-Methionine [extracellular] <-> D-Methionine [periplasm] | several | - | - | -
D-methionine transport via ABC system, periplasmatic | ATP [cytoplasm] + H2O [cytoplasm] + D-Methionine [periplasm] -> ADP [cytoplasm] + H+ [cytoplasm] + D-Methionine [cytoplasm] + phosphate [cytoplasm] | several | - | - | -
L-methionine diffusion extracellular to periplasm | L-methionine [extracellular] <-> L-methionine [periplasm] | several | - | - | -
L-methionine transport via ABC system, periplasmatic | ATP [cytoplasm] + H2O [cytoplasm] + L-methionine [periplasm] -> ADP [cytoplasm] + H+ [cytoplasm] + L-methionine [cytoplasm] + phosphate [cytoplasm] | several | - | - | -
magnesium diffusion extracellular to periplasm | magnesium [extracellular] <-> magnesium [periplasm] | several | - | - | -
magnesium transport via ABC system, periplasmatic | ATP [cytoplasm] + H2O [cytoplasm] + magnesium [periplasm] -> ADP [cytoplasm] + H+ [cytoplasm] + magnesium [cytoplasm] + phosphate [cytoplasm] | several | - | - | -
magnesium transport in/out via permease (no H+), periplasmatic | magnesium [cytoplasm] <-> magnesium [periplasm] | several | - | - | -
Menaquinone Secretion/ Uptake (Menaquinone 8), periplasmatic | Menaquinone 8 [cytoplasm] <-> Menaquinone 8 [periplasm] | several | - | - | -
Menaquinone 8 diffusion extracellular to periplasm | Menaquinone 8 [extracellular] <-> Menaquinone 8 [periplasm] | several | - | - | -
Facilitated Diffusion via Aquaporin into Extracellular Space, periplasmatic | methylammonium [cytoplasm] <-> methylammonium [periplasm] | several | - | - | -
methylammonium diffusion extracellular to periplasm | methylammonium [extracellular] <-> methylammonium [periplasm] | several | - | - | -
Mn2+ diffusion extracellular to periplasm | Mn2+ [extracellular] <-> Mn2+ [periplasm] | several | - | - | -
manganese transport via ABC system, periplasmatic | ATP [cytoplasm] + H2O [cytoplasm] + Mn2+ [periplasm] -> ADP [cytoplasm] + H+ [cytoplasm] + Mn2+ [cytoplasm] + phosphate [cytoplasm] | several | - | - | -
manganese transport in via proton symport, periplasmatic | H+ [periplasm] + Mn2+ [periplasm] -> H+ [cytoplasm] + Mn2+ [cytoplasm] | several | - | - | -
D-Mannitol diffusion extracellular to periplasm | D-Mannitol [extracellular] <-> D-Mannitol [periplasm] | several | - | - | -
mannitol transport via PEP:Pyr PTS, periplasmatic | D-Mannitol [periplasm] + Phosphoenolpyruvate [cytoplasm] -> D-Mannitol 1-phosphate [cytoplasm] + Pyruvate [cytoplasm] | several | - | - | -
3-(n-Morpholino)Propanesulfonic Acid diffusion extracellular to periplasm | 3-(n-Morpholino)Propanesulfonic Acid [extracellular] <-> 3-(n-Morpholino)Propanesulfonic Acid [periplasm] | several | - | - | -
MOPS transport via ABC system, periplasmatic | ATP [cytoplasm] + H2O [cytoplasm] + 3-(n-Morpholino)Propanesulfonic Acid [periplasm] -> ADP [cytoplasm] + H+ [cytoplasm] + 3-(n-Morpholino)Propanesulfonic Acid [cytoplasm] + phosphate [cytoplasm] | several | - | - | -
methanesulfonate diffusion extracellular to periplasm | methanesulfonate [extracellular] <-> methanesulfonate [periplasm] | several | - | - | -
methanesulfonate transport via ABC system (periplasm), periplasmatic | ATP [cytoplasm] + H2O [cytoplasm] + methanesulfonate [periplasm] -> ADP [cytoplasm] + H+ [cytoplasm] + methanesulfonate [cytoplasm] + phosphate [cytoplasm] | several | - | - | -
Sodium diffusion extracellular to periplasm | Sodium [extracellular] <-> Sodium [periplasm] | several | - | - | -
Nicotinic acid transport by proton symport reversible, periplasmatic | H+ [cytoplasm] + Nicotinate [cytoplasm] <-> H+ [periplasm] + Nicotinate [periplasm] | several | - | - | -
Nicotinate diffusion extracellular to periplasm | Nicotinate [extracellular] <-> Nicotinate [periplasm] | several | - | - | -
sodium transport out via proton antiport, periplasmatic | H+ [periplasm] + Sodium [cytoplasm] -> H+ [cytoplasm] + Sodium [periplasm] | several | - | - | -
Nicotinamide transport by proton symport reversible, periplasmatic | H+ [cytoplasm] + Nicotinamide [cytoplasm] <-> H+ [periplasm] + Nicotinamide [periplasm] | several | - | - | -
Nicotinamide diffusion extracellular to periplasm | Nicotinamide [extracellular] <-> Nicotinamide [periplasm] | several | - | - | -
Nitrosochloramphenicol diffusion extracellular to periplasm | Nitrosochloramphenicol [extracellular] <-> Nitrosochloramphenicol [periplasm] | several | - | - | -
Transport of Ammonium ion, periplasmatic | Ammonium [periplasm] <-> Ammonium [cytoplasm] | several | - | - | -
Ammonium diffusion extracellular to periplasm | Ammonium [extracellular] <-> Ammonium [periplasm] | several | - | - | -
nickel diffusion extracellular to periplasm | nickel [extracellular] <-> nickel [periplasm] | several | - | - | -
nickel transport via ABC system, periplasmatic | ATP [cytoplasm] + H2O [cytoplasm] + nickel [periplasm] -> ADP [cytoplasm] + H+ [cytoplasm] + nickel [cytoplasm] + phosphate [cytoplasm] | several | - | - | -
NMN diffusion extracellular to periplasm | NMN [extracellular] <-> NMN [periplasm] | several | - | - | -
NMN permease, periplasmatic | NMN [periplasm] -> NMN [cytoplasm] | several | - | - | -
Nitrite diffusion extracellular to periplasm | Nitrite [extracellular] <-> Nitrite [periplasm] | several | - | - | -
nitrite transport in via proton symport, reversible, periplasmatic | H+ [periplasm] + Nitrite [periplasm] <-> H+ [cytoplasm] + Nitrite [cytoplasm] | several | - | - | -
nitrate transport in via nitrite antiport, periplasmatic | Nitrite [cytoplasm] + Nitrate [periplasm] -> Nitrite [periplasm] + Nitrate [cytoplasm] | several | - | - | -
Nitrate diffusion extracellular to periplasm | Nitrate [extracellular] <-> Nitrate [periplasm] | several | - | - | -
nitrate transport via ABC system, periplasmatic | ATP [cytoplasm] + H2O [cytoplasm] + Nitrate [periplasm] -> ADP [cytoplasm] + H+ [cytoplasm] + Nitrate [cytoplasm] + phosphate [cytoplasm] | several | 3.6.3.26 | - | -
nitrate transport in via proton symport, periplasmatic | H+ [periplasm] + Nitrate [periplasm] -> H+ [cytoplasm] + Nitrate [cytoplasm] | several | - | - | -
Nitrazepam, Benzalin, Neozepam diffusion extracellular to periplasm | Nitrazepam, Benzalin, Neozepam [extracellular] <-> Nitrazepam, Benzalin, Neozepam [periplasm] | several | - | - | -
O2 transport in via diffusion, periplasmatic | O2 [periplasm] -> O2 [cytoplasm] | several | - | - | -
O2 diffusion extracellular to periplasm | O2 [extracellular] <-> O2 [periplasm] | several | - | - | -
octadecanoate (n-C18:0) diffusion extracellular to periplasm | octadecanoate (n-C18:0) [extracellular] <-> octadecanoate (n-C18:0) [periplasm] | several | - | - | -
Octadecanoate transport via proton symport, periplasmatic | H+ [periplasm] + octadecanoate (n-C18:0) [periplasm] -> H+ [cytoplasm] + octadecanoate (n-C18:0) [cytoplasm] | several | - | - | -
Oxalate secretion by diffusion, periplasmatic | oxalate(2-) [cytoplasm] -> oxalate(2-) [periplasm] | several | - | - | -
oxalate(2-) diffusion extracellular to periplasm | oxalate(2-) [extracellular] <-> oxalate(2-) [periplasm] | several | - | - | -
Lead diffusion extracellular to periplasm | Lead [extracellular] <-> Lead [periplasm] | several | - | - | -
Lead (Pb+2) ABC transporter, periplasmatic | ATP [cytoplasm] + H2O [cytoplasm] + Lead [cytoplasm] -> ADP [cytoplasm] + H+ [cytoplasm] + Lead [periplasm] + phosphate [cytoplasm] | several | - | - | -
p-Cresol diffusion extracellular to periplasm | p-Cresol [extracellular] <-> p-Cresol [periplasm] | several | - | - | -
p-cresol transport via proton symport, periplasmatic | H+ [periplasm] + p-Cresol [periplasm] <-> H+ [cytoplasm] + p-Cresol [cytoplasm] | several | - | - | -
Protoheme diffusion extracellular to periplasm | Protoheme [extracellular] <-> Protoheme [periplasm] | several | - | - | -
Heme transport via ABC system, periplasmatic | ATP [cytoplasm] + H2O [cytoplasm] + Protoheme [periplasm] -> ADP [cytoplasm] + H+ [cytoplasm] + Protoheme [cytoplasm] + phosphate [cytoplasm] | several | - | - | -
L-phenylalanine diffusion extracellular to periplasm | L-phenylalanine [extracellular] <-> L-phenylalanine [periplasm] | several | - | - | -
L-phenylalanine transport via proton symport, periplasmatic | H+ [periplasm] + L-phenylalanine [periplasm] -> H+ [cytoplasm] + L-phenylalanine [cytoplasm] | several | - | - | -
Transport of L-Phenylalanine  via Diffusion, periplasmatic | L-phenylalanine [periplasm] <-> L-phenylalanine [cytoplasm] | several | - | - | -
Pimelate diffusion extracellular to periplasm | Pimelate [extracellular] <-> Pimelate [periplasm] | several | - | - | -
pimelate transport via diffusion, reversible, periplasmatic | Pimelate [periplasm] <-> Pimelate [cytoplasm] | several | - | - | -
phosphate transport via ABC system, periplasmatic | ATP [cytoplasm] + H2O [cytoplasm] + phosphate [periplasm] -> ADP [cytoplasm] + H+ [cytoplasm] + 2 phosphate [cytoplasm] | several | - | - | -
PIt6b irreversible, periplasmatic | H+ [periplasm] + phosphate [periplasm] -> H+ [cytoplasm] + phosphate [cytoplasm] | several | - | - | -
PIt7ir, periplasmatic | 3 Sodium [periplasm] + phosphate [periplasm] -> 3 Sodium [cytoplasm] + phosphate [cytoplasm] | several | - | - | -
hydrogenphosphate diffusion extracellular to periplasm | phosphate [extracellular] <-> phosphate [periplasm] | several | - | - | -
(R)-Pantothenate diffusion extracellular to periplasm | (R)-Pantothenate [extracellular] <-> (R)-Pantothenate [periplasm] | several | - | - | -
Pantothenate sodium symporter, periplasmatic | Sodium [periplasm] + (R)-Pantothenate [periplasm] -> Sodium [cytoplasm] + (R)-Pantothenate [cytoplasm] | several | - | - | -
Diphosphate exporter, periplasmatic | Diphosphate [cytoplasm] -> Diphosphate [periplasm] | several | - | - | -
Diphosphate diffusion extracellular to periplasm | Diphosphate [extracellular] <-> Diphosphate [periplasm] | several | - | - | -
Phenylpropanoate diffusion extracellular to periplasm | Phenylpropanoate [extracellular] <-> Phenylpropanoate [periplasm] | several | - | - | -
3-phenylpropionate transport via proton symport, reversible, periplasmatic | H+ [periplasm] + Phenylpropanoate [periplasm] <-> H+ [cytoplasm] + Phenylpropanoate [cytoplasm] | several | - | - | -
L-proline diffusion extracellular to periplasm | L-proline [extracellular] <-> L-proline [periplasm] | several | - | - | -
Transport of Proline via Pat4, periplasmatic | L-proline [periplasm] <-> L-proline [cytoplasm] | several | - | - | -
L-proline transport via ABC system, periplasmatic | ATP [cytoplasm] + H2O [cytoplasm] + L-proline [periplasm] -> ADP [cytoplasm] + H+ [cytoplasm] + phosphate [cytoplasm] + L-proline [cytoplasm] | several | - | - | -
L proline transport in via proton symport, periplasmatic | H+ [periplasm] + L-proline [periplasm] -> H+ [cytoplasm] + L-proline [cytoplasm] | several | - | - | -
Na+/Proline-L Symporter, periplasmatic | Sodium [periplasm] + L-proline [periplasm] -> Sodium [cytoplasm] + L-proline [cytoplasm] | several | - | - | -
Putrescine diffusion extracellular to periplasm | Putrescine [extracellular] <-> Putrescine [periplasm] | several | - | - | -
Putrescine-ABC transport, periplasmatic | ATP [cytoplasm] + H2O [cytoplasm] + Putrescine [periplasm] -> ADP [cytoplasm] + H+ [cytoplasm] + phosphate [cytoplasm] + Putrescine [cytoplasm] | several | 3.6.3.31 | - | -
R406 diffusion extracellular to periplasm | R406 [extracellular] <-> R406 [periplasm] | several | - | - | -
R788 (Fostamatinib) diffusion extracellular to periplasm | R788 (Fostamatinib) [extracellular] <-> R788 (Fostamatinib) [periplasm] | several | - | - | -
Raffinose diffusion extracellular to periplasm | Raffinose [extracellular] <-> Raffinose [periplasm] | several | - | - | -
raffinose transport via ABC system (import), periplasmatic | ATP [cytoplasm] + H2O [cytoplasm] + Raffinose [periplasm] -> ADP [cytoplasm] + H+ [cytoplasm] + phosphate [cytoplasm] + Raffinose [cytoplasm] | several | - | - | -
Riboflavin diffusion extracellular to periplasm | Riboflavin [extracellular] <-> Riboflavin [periplasm] | several | - | - | -
riboflavin transport in via proton symport, periplasmatic | H+ [periplasm] + Riboflavin [periplasm] -> H+ [cytoplasm] + Riboflavin [cytoplasm] | several | - | - | -
Postulated Transport Reaction, periplasmatic | Riboflavin [periplasm] <-> Riboflavin [cytoplasm] | several | - | - | -
D-ribose diffusion extracellular to periplasm | D-ribose [extracellular] <-> D-ribose [periplasm] | several | - | - | -
D-ribose transport via ABC system, periplasmatic | ATP [cytoplasm] + H2O [cytoplasm] + D-ribose [periplasm] -> ADP [cytoplasm] + H+ [cytoplasm] + phosphate [cytoplasm] + D-ribose [cytoplasm] | several | 3.6.3.17 | - | -
D-ribose transport out via ABC system, periplasmatic | ATP [cytoplasm] + H2O [cytoplasm] + D-ribose [cytoplasm] -> ADP [cytoplasm] + H+ [cytoplasm] + phosphate [cytoplasm] + D-ribose [periplasm] | several | - | - | -
L-Rhamnose diffusion extracellular to periplasm | L-Rhamnose [extracellular] <-> L-Rhamnose [periplasm] | several | - | - | -
L-rhamnose transport via proton symport, periplasmatic | H+ [periplasm] + L-Rhamnose [periplasm] <-> H+ [cytoplasm] + L-Rhamnose [cytoplasm] | several | - | - | -
Salicin diffusion extracellular to periplasm | Salicin [extracellular] <-> Salicin [periplasm] | several | - | - | -
salicin transport via PEP:Pyr PTS, periplasmatic | Phosphoenolpyruvate [cytoplasm] + Salicin [periplasm] -> Pyruvate [cytoplasm] + Salicin 6-phosphate [cytoplasm] | several | - | - | -
D-glucitol diffusion extracellular to periplasm | D-glucitol [extracellular] <-> D-glucitol [periplasm] | several | - | - | -
D sorbitol transport via PEPPyr PTS, periplasmatic | Phosphoenolpyruvate [cytoplasm] + D-glucitol [periplasm] -> Pyruvate [cytoplasm] + D-Sorbitol 6-phosphate [cytoplasm] | several | - | - | -
selenite diffusion extracellular to periplasm | selenite [extracellular] <-> selenite [periplasm] | several | - | - | -
selenate diffusion extracellular to periplasm | selenate [extracellular] <-> selenate [periplasm] | several | - | - | -
D-serine diffusion extracellular to periplasm | D-serine [extracellular] <-> D-serine [periplasm] | several | - | - | -
d_Serine transport via proton symport, periplasmatic | H+ [periplasm] + D-serine [periplasm] <-> H+ [cytoplasm] + D-serine [cytoplasm] | several | - | - | -
L-serine diffusion extracellular to periplasm | L-serine [extracellular] <-> L-serine [periplasm] | several | - | - | -
Major Facilitator (Mfs) Tcdb:2.A.18.8.1, periplasmatic | H+ [periplasm] + L-serine [periplasm] -> H+ [cytoplasm] + L-serine [cytoplasm] | several | - | - | -
Major Facilitator (Mfs) Tcdb:2.A.1.44.1, periplasmatic | L-serine [periplasm] <-> L-serine [cytoplasm] | several | - | - | -
Siroheme diffusion extracellular to periplasm | Siroheme [extracellular] <-> Siroheme [periplasm] | several | - | - | -
Siroheme transport via ABC system, periplasmatic | ATP [cytoplasm] + H2O [cytoplasm] + Siroheme [periplasm] -> ADP [cytoplasm] + H+ [cytoplasm] + phosphate [cytoplasm] + Siroheme [cytoplasm] | several | - | - | -
sulfate diffusion extracellular to periplasm | sulfate [extracellular] <-> sulfate [periplasm] | several | - | - | -
sulfate transport in via proton symport, periplasmatic | H+ [periplasm] + sulfate [periplasm] <-> H+ [cytoplasm] + sulfate [cytoplasm] | several | - | - | -
sulfate transport via ABC system, periplasmatic | ATP [cytoplasm] + H2O [cytoplasm] + sulfate [periplasm] -> ADP [cytoplasm] + H+ [cytoplasm] + phosphate [cytoplasm] + sulfate [cytoplasm] | several | 3.6.3.25 | - | -
Spermidine diffusion extracellular to periplasm | Spermidine [extracellular] <-> Spermidine [periplasm] | several | - | - | -
spermidine transport via ABC system, periplasmatic | ATP [cytoplasm] + H2O [cytoplasm] + Spermidine [periplasm] -> ADP [cytoplasm] + H+ [cytoplasm] + phosphate [cytoplasm] + Spermidine [cytoplasm] | several | 3.6.3.31 | - | -
L-Sorbose diffusion extracellular to periplasm | L-Sorbose [extracellular] <-> L-Sorbose [periplasm] | several | - | - | -
L-sorbose transport via ABC system, periplasmatic | ATP [cytoplasm] + H2O [cytoplasm] + L-Sorbose [periplasm] -> ADP [cytoplasm] + H+ [cytoplasm] + phosphate [cytoplasm] + L-Sorbose [cytoplasm] | several | - | - | -
Stachyose diffusion extracellular to periplasm | Stachyose [extracellular] <-> Stachyose [periplasm] | several | - | - | -
stachyose transport via ABC system (import), periplasmatic | ATP [cytoplasm] + H2O [cytoplasm] + Stachyose [periplasm] -> ADP [cytoplasm] + H+ [cytoplasm] + phosphate [cytoplasm] + Stachyose [cytoplasm] | several | - | - | -
Succinate diffusion extracellular to periplasm | Succinate [extracellular] <-> Succinate [periplasm] | several | - | - | -
succinate transport via proton symport (2 H), periplasmatic | 2 H+ [periplasm] + Succinate [periplasm] -> 2 H+ [cytoplasm] + Succinate [cytoplasm] | several | - | - | -
Succinate transport via diffusion, periplasmatic | Succinate [cytoplasm] <-> Succinate [periplasm] | several | - | - | -
Succintate transport via proton symport (3 H), periplasmatic | 3 H+ [periplasm] + Succinate [periplasm] -> 3 H+ [cytoplasm] + Succinate [cytoplasm] | several | - | - | -
Sucrose diffusion extracellular to periplasm | Sucrose [extracellular] <-> Sucrose [periplasm] | several | - | - | -
sucrose transport via PEP:Pyr PTS, periplasmatic | Phosphoenolpyruvate [cytoplasm] + Sucrose [periplasm] -> Pyruvate [cytoplasm] + Sucrose 6-phosphate [cytoplasm] | several | - | - | -
sulfoacetate diffusion extracellular to periplasm | sulfoacetate [extracellular] <-> sulfoacetate [periplasm] | several | - | - | -
sulfoacetate transport via ABC system, periplasmatic | ATP [cytoplasm] + H2O [cytoplasm] + sulfoacetate [periplasm] -> ADP [cytoplasm] + H+ [cytoplasm] + phosphate [cytoplasm] + sulfoacetate [cytoplasm] | several | - | - | -
Taurine diffusion extracellular to periplasm | Taurine [extracellular] <-> Taurine [periplasm] | several | - | - | -
taurine transport via ABC system, periplasmatic | ATP [cytoplasm] + H2O [cytoplasm] + Taurine [periplasm] -> ADP [cytoplasm] + H+ [cytoplasm] + phosphate [cytoplasm] + Taurine [cytoplasm] | several | 3.6.3.36 | - | -
Taurocholate diffusion extracellular to periplasm | taurocholate [extracellular] <-> taurocholate [periplasm] | several | - | - | -
taurochenodeoxycholate diffusion extracellular to periplasm | taurochenodeoxycholate [extracellular] <-> taurochenodeoxycholate [periplasm] | several | - | - | -
Taurodeoxycholic acid diffusion extracellular to periplasm | Taurodeoxycholic acid [extracellular] <-> Taurodeoxycholic acid [periplasm] | several | - | - | -
Thiamin diffusion extracellular to periplasm | Thiamin [extracellular] <-> Thiamin [periplasm] | several | - | - | -
thiamine transport via ABC system, periplasmatic | ATP [cytoplasm] + H2O [cytoplasm] + Thiamin [periplasm] -> ADP [cytoplasm] + H+ [cytoplasm] + phosphate [cytoplasm] + Thiamin [cytoplasm] | several | - | - | -
Thiamine Transport in via Proton Antiport, periplasmatic | H+ [cytoplasm] + Thiamin [periplasm] <-> H+ [periplasm] + Thiamin [cytoplasm] | several | - | - | -
L-threonine diffusion extracellular to periplasm | L-threonine [extracellular] <-> L-threonine [periplasm] | several | - | - | -
L-threonine reversible transport via proton symport, periplasmatic | H+ [periplasm] + L-threonine [periplasm] <-> H+ [cytoplasm] + L-threonine [cytoplasm] | several | - | - | -
Thymidine diffusion extracellular to periplasm | Thymidine [extracellular] <-> Thymidine [periplasm] | several | - | - | -
Thymidine Transport in via Proton Symport Reversible, periplasmatic | H+ [periplasm] + Thymidine [periplasm] <-> H+ [cytoplasm] + Thymidine [cytoplasm] | several | - | - | -
Trimethylamine N-oxide diffusion extracellular to periplasm | Trimethylamine N-oxide [extracellular] <-> Trimethylamine N-oxide [periplasm] | several | - | - | -
trimethylamine diffusion extracellular to periplasm | trimethylamine [extracellular] <-> trimethylamine [periplasm] | several | - | - | -
Trimethylamine transport via proton symport, reversible, periplasmatic | H+ [periplasm] + trimethylamine [periplasm] <-> H+ [cytoplasm] + trimethylamine [cytoplasm] | several | - | - | -
Trehalose diffusion extracellular to periplasm | Trehalose [extracellular] <-> Trehalose [periplasm] | several | - | - | -
trehalose transport via PEP:Pyr PTS, periplasmatic | Phosphoenolpyruvate [cytoplasm] + Trehalose [periplasm] -> Pyruvate [cytoplasm] + alpha,alpha-Trehalose 6-phosphate [cytoplasm] | several | 2.7.1.69 | - | -
L-tryptophan diffusion extracellular to periplasm | L-tryptophan [extracellular] <-> L-tryptophan [periplasm] | several | - | - | -
L-tryptophan reversible transport via proton symport, periplasmatic | H+ [periplasm] + L-tryptophan [periplasm] <-> H+ [cytoplasm] + L-tryptophan [cytoplasm] | several | - | - | -
thiosulfate(2-) diffusion extracellular to periplasm | thiosulfate(2-) [extracellular] <-> thiosulfate(2-) [periplasm] | several | - | - | -
thiosulfate transport via ABC system, periplasmatic | ATP [cytoplasm] + H2O [cytoplasm] + thiosulfate(2-) [periplasm] -> ADP [cytoplasm] + H+ [cytoplasm] + phosphate [cytoplasm] + thiosulfate(2-) [cytoplasm] | several | 3.6.3.25 | - | -
tetradecanoate (n-C14:0) diffusion extracellular to periplasm | tetradecanoate (n-C14:0) [extracellular] <-> tetradecanoate (n-C14:0) [periplasm] | several | - | - | -
Tetradecanoate transport via proton symport, periplasmatic | H+ [periplasm] + tetradecanoate (n-C14:0) [periplasm] -> H+ [cytoplasm] + tetradecanoate (n-C14:0) [cytoplasm] | several | - | - | -
tyraminium diffusion extracellular to periplasm | Tyramine [extracellular] <-> Tyramine [periplasm] | several | - | - | -
Tyramine transport in via proton symport reversible, periplasmatic | H+ [periplasm] + Tyramine [periplasm] <-> H+ [cytoplasm] + Tyramine [cytoplasm] | several | - | - | -
L-tyrosine diffusion extracellular to periplasm | L-tyrosine [extracellular] <-> L-tyrosine [periplasm] | several | - | - | -
L-tyrosine reversible transport via proton symport, periplasmatic | H+ [periplasm] + L-tyrosine [periplasm] <-> H+ [cytoplasm] + L-tyrosine [cytoplasm] | several | - | - | -
uracil diffusion extracellular to periplasm | uracil [extracellular] <-> uracil [periplasm] | several | - | - | -
uracil transport in via proton symport, periplasmatic | H+ [periplasm] + uracil [periplasm] -> H+ [cytoplasm] + uracil [cytoplasm] | several | - | - | -
Urea diffusion extracellular to periplasm | Urea [extracellular] <-> Urea [periplasm] | several | - | - | -
Urea Transport via Facilitate Diffusion, periplasmatic | Urea [periplasm] <-> Urea [cytoplasm] | several | - | - | -
Uridine diffusion extracellular to periplasm | Uridine [extracellular] <-> Uridine [periplasm] | several | - | - | -
Uridine Transport in via Proton Symport Reversible, periplasmatic | H+ [periplasm] + Uridine [periplasm] <-> H+ [cytoplasm] + Uridine [cytoplasm] | several | - | - | -
L-valine diffusion extracellular to periplasm | L-valine [extracellular] <-> L-valine [periplasm] | several | - | - | -
L-valine transport via ABC system, periplasmatic | ATP [cytoplasm] + H2O [cytoplasm] + L-valine [periplasm] -> ADP [cytoplasm] + H+ [cytoplasm] + phosphate [cytoplasm] + L-valine [cytoplasm] | several | - | - | -
L-valine reversible transport via proton symport, periplasmatic | H+ [periplasm] + L-valine [periplasm] <-> H+ [cytoplasm] + L-valine [cytoplasm] | several | - | - | -
Xanthine diffusion extracellular to periplasm | Xanthine [extracellular] <-> Xanthine [periplasm] | several | - | - | -
xanthine transport in via proton symport, periplasmatic | H+ [periplasm] + Xanthine [periplasm] -> H+ [cytoplasm] + Xanthine [cytoplasm] | several | - | - | -
Xylooligosaccharide, xylotetraose diffusion extracellular to periplasm | Xylooligosaccharide, xylotetraose [extracellular] <-> Xylooligosaccharide, xylotetraose [periplasm] | several | - | - | -
Xylotetraose transport via ABC system, periplasmatic | ATP [cytoplasm] + H2O [cytoplasm] + Xylooligosaccharide, xylotetraose [periplasm] -> ADP [cytoplasm] + H+ [cytoplasm] + phosphate [cytoplasm] + Xylooligosaccharide, xylotetraose [cytoplasm] | several | - | - | -
aldehydo-D-xylose diffusion extracellular to periplasm | aldehydo-D-xylose [extracellular] <-> aldehydo-D-xylose [periplasm] | several | - | - | -
D-xylose transport via ABC system, periplasmatic | ATP [cytoplasm] + H2O [cytoplasm] + aldehydo-D-xylose [periplasm] -> ADP [cytoplasm] + H+ [cytoplasm] + phosphate [cytoplasm] + aldehydo-D-xylose [cytoplasm] | several | - | - | -
D-Xylose Reversible Transport, periplasmatic | aldehydo-D-xylose [periplasm] <-> aldehydo-D-xylose [cytoplasm] | several | - | - | -
Zinc diffusion extracellular to periplasm | Zinc [extracellular] <-> Zinc [periplasm] | several | - | - | -
zinc transport via ABC system, periplasmatic | ATP [cytoplasm] + H2O [cytoplasm] + Zinc [periplasm] -> ADP [cytoplasm] + H+ [cytoplasm] + phosphate [cytoplasm] + Zinc [cytoplasm] | several | 3.6.3.5 | - | -